Model Exported from COBRA Toolbox (emilpaulitz/PCM): Water-water cycle (part 15 of 36)
Organism: an organism or community that the file does not name
859 reactions and 61 genes.

350. photosystem II (PSII_h_EXP_369), EC 1.10.3.9
   2 H2O, water [chloroplast] + 4 H+, proton [chloroplast] + 4 Photon [chloroplast] + 2 Plastoquinone-9 [chloroplast] + 0.00585607 prot_G00178 [chloroplast] + 0.00847227 prot_G00239 [chloroplast] + 0.0043989 prot_G00309 [chloroplast] + 0.00851752 prot_G00338 [chloroplast] + 0.00354605 prot_G00453 [chloroplast] + 0.00411388 prot_G00557 [chloroplast] + 0.00334461 prot_G00950 [chloroplast] + 0.00747528 prot_G00967 [chloroplast] + 0.0106338 prot_G01351 [chloroplast] + 0.0118793 prot_G01598 [chloroplast] + 0.0170967 prot_G01652 [chloroplast] + 0.0033811 prot_G01668 [chloroplast] + 0.0254697 prot_G01688 [chloroplast] + 0.0144323 prot_P56761 [chloroplast] + 0.00342562 prot_P56779 [chloroplast] + 0.00150243 prot_P56781 [chloroplast] + 0.0025454 prot_P56782 [chloroplast] + 0.00239724 prot_P56790 [chloroplast] + 0.00163125 prot_P60129 [chloroplast] + 0.00139477 prot_P61839 [chloroplast] + 0.00161446 prot_P62095 [chloroplast] + 0.00152104 prot_P62100 [chloroplast] + 0.00138054 prot_P62109 [chloroplast] + 0.00172321 prot_P62113 [chloroplast] -> O2, oxygen [chloroplast] + 4 H+, proton [thylakoidLumen] + 2 Plastoquinol-9 [chloroplast]
   Genes: ATZin9_CG10140 and ATZin9_CG10200 and ATZin9_CG10330 and ATZin9_CG10930 and AtCg00070 and AtCg00080 and AtCg00220 and AtCg00270 and AtCg00300 and AtCg00550 and AtCg00560 and AtCg00570 and AtCg00580 and AtCg00690 and AtCg00700 and ATZin9_1G15510 and ATZin9_1G42340 and ATZin9_1G59980 and ATZin9_1G70640 and ATZin9_2G15290 and ATZin9_2G30920 and ATZin9_3G30300 and ATZin9_4G14790 and ATZin9_5G64690

351. photosystem II (PSII_h_EXP_37), EC 1.10.3.9
   2 H2O, water [chloroplast] + 4 H+, proton [chloroplast] + 4 Photon [chloroplast] + 2 Plastoquinone-9 [chloroplast] + 0.00585607 prot_G00178 [chloroplast] + 0.00847227 prot_G00239 [chloroplast] + 0.0043989 prot_G00309 [chloroplast] + 0.00851752 prot_G00338 [chloroplast] + 0.00354605 prot_G00453 [chloroplast] + 0.00411388 prot_G00557 [chloroplast] + 0.00334461 prot_G00950 [chloroplast] + 0.00721216 prot_G01160 [chloroplast] + 0.0106338 prot_G01351 [chloroplast] + 0.0170967 prot_G01575 [chloroplast] + 0.0230915 prot_G01582 [chloroplast] + 0.0033811 prot_G01628 [chloroplast] + 0.0118793 prot_G01639 [chloroplast] + 0.0144323 prot_P56761 [chloroplast] + 0.00342562 prot_P56779 [chloroplast] + 0.00150243 prot_P56781 [chloroplast] + 0.0025454 prot_P56782 [chloroplast] + 0.00239724 prot_P56790 [chloroplast] + 0.00163125 prot_P60129 [chloroplast] + 0.00139477 prot_P61839 [chloroplast] + 0.00161446 prot_P62095 [chloroplast] + 0.00152104 prot_P62100 [chloroplast] + 0.00138054 prot_P62109 [chloroplast] + 0.00172321 prot_P62113 [chloroplast] -> O2, oxygen [chloroplast] + 4 H+, proton [thylakoidLumen] + 2 Plastoquinol-9 [chloroplast]
   Genes: ATZin9_CG10440 and ATZin9_CG10540 and ATZin9_CG10870 and ATZin9_CG11200 and AtCg00070 and AtCg00080 and AtCg00220 and AtCg00270 and AtCg00300 and AtCg00550 and AtCg00560 and AtCg00570 and AtCg00580 and AtCg00690 and AtCg00700 and ATZin9_1G15510 and ATZin9_1G42340 and ATZin9_1G59980 and ATZin9_1G70640 and ATZin9_2G15290 and ATZin9_2G30920 and ATZin9_3G30300 and ATZin9_4G28790 and ATZin9_5G64690

352. photosystem II (PSII_h_EXP_370), EC 1.10.3.9
   2 H2O, water [chloroplast] + 4 H+, proton [chloroplast] + 4 Photon [chloroplast] + 2 Plastoquinone-9 [chloroplast] + 0.00585607 prot_G00178 [chloroplast] + 0.00847227 prot_G00239 [chloroplast] + 0.0043989 prot_G00309 [chloroplast] + 0.00851752 prot_G00338 [chloroplast] + 0.00354605 prot_G00453 [chloroplast] + 0.00411388 prot_G00557 [chloroplast] + 0.00334461 prot_G00950 [chloroplast] + 0.00747528 prot_G00967 [chloroplast] + 0.0106338 prot_G01351 [chloroplast] + 0.0118793 prot_G01598 [chloroplast] + 0.0033811 prot_G01681 [chloroplast] + 0.0254697 prot_G01688 [chloroplast] + 0.0170967 prot_G01689 [chloroplast] + 0.0144323 prot_P56761 [chloroplast] + 0.00342562 prot_P56779 [chloroplast] + 0.00150243 prot_P56781 [chloroplast] + 0.0025454 prot_P56782 [chloroplast] + 0.00239724 prot_P56790 [chloroplast] + 0.00163125 prot_P60129 [chloroplast] + 0.00139477 prot_P61839 [chloroplast] + 0.00161446 prot_P62095 [chloroplast] + 0.00152104 prot_P62100 [chloroplast] + 0.00138054 prot_P62109 [chloroplast] + 0.00172321 prot_P62113 [chloroplast] -> O2, oxygen [chloroplast] + 4 H+, proton [thylakoidLumen] + 2 Plastoquinol-9 [chloroplast]
   Genes: ATZin9_CG10140 and ATZin9_CG10200 and ATZin9_CG10320 and ATZin9_CG10940 and AtCg00070 and AtCg00080 and AtCg00220 and AtCg00270 and AtCg00300 and AtCg00550 and AtCg00560 and AtCg00570 and AtCg00580 and AtCg00690 and AtCg00700 and ATZin9_1G15510 and ATZin9_1G42340 and ATZin9_1G59980 and ATZin9_1G70640 and ATZin9_2G15290 and ATZin9_2G30920 and ATZin9_3G30300 and ATZin9_4G14790 and ATZin9_5G64690

353. photosystem II (PSII_h_EXP_371), EC 1.10.3.9
   2 H2O, water [chloroplast] + 4 H+, proton [chloroplast] + 4 Photon [chloroplast] + 2 Plastoquinone-9 [chloroplast] + 0.00585607 prot_G00178 [chloroplast] + 0.00847227 prot_G00239 [chloroplast] + 0.0043989 prot_G00309 [chloroplast] + 0.00851752 prot_G00338 [chloroplast] + 0.00354605 prot_G00453 [chloroplast] + 0.00411388 prot_G00557 [chloroplast] + 0.00334461 prot_G00950 [chloroplast] + 0.00747528 prot_G00967 [chloroplast] + 0.0106338 prot_G01351 [chloroplast] + 0.0230915 prot_G01582 [chloroplast] + 0.0118793 prot_G01653 [chloroplast] + 0.0033811 prot_G01668 [chloroplast] + 0.0170967 prot_G01684 [chloroplast] + 0.0144323 prot_P56761 [chloroplast] + 0.00342562 prot_P56779 [chloroplast] + 0.00150243 prot_P56781 [chloroplast] + 0.0025454 prot_P56782 [chloroplast] + 0.00239724 prot_P56790 [chloroplast] + 0.00163125 prot_P60129 [chloroplast] + 0.00139477 prot_P61839 [chloroplast] + 0.00161446 prot_P62095 [chloroplast] + 0.00152104 prot_P62100 [chloroplast] + 0.00138054 prot_P62109 [chloroplast] + 0.00172321 prot_P62113 [chloroplast] -> O2, oxygen [chloroplast] + 4 H+, proton [thylakoidLumen] + 2 Plastoquinol-9 [chloroplast]
   Genes: ATZin9_CG10040 and ATZin9_CG10330 and ATZin9_CG10440 and ATZin9_CG10790 and AtCg00070 and AtCg00080 and AtCg00220 and AtCg00270 and AtCg00300 and AtCg00550 and AtCg00560 and AtCg00570 and AtCg00580 and AtCg00690 and AtCg00700 and ATZin9_1G15510 and ATZin9_1G42340 and ATZin9_1G59980 and ATZin9_1G70640 and ATZin9_2G15290 and ATZin9_2G30920 and ATZin9_3G30300 and ATZin9_4G14790 and ATZin9_5G64690

354. photosystem II (PSII_h_EXP_372), EC 1.10.3.9
   2 H2O, water [chloroplast] + 4 H+, proton [chloroplast] + 4 Photon [chloroplast] + 2 Plastoquinone-9 [chloroplast] + 0.00585607 prot_G00178 [chloroplast] + 0.00847227 prot_G00239 [chloroplast] + 0.0043989 prot_G00309 [chloroplast] + 0.00851752 prot_G00338 [chloroplast] + 0.00354605 prot_G00453 [chloroplast] + 0.00411388 prot_G00557 [chloroplast] + 0.00334461 prot_G00950 [chloroplast] + 0.00747528 prot_G00967 [chloroplast] + 0.0106338 prot_G01351 [chloroplast] + 0.0230915 prot_G01582 [chloroplast] + 0.0033811 prot_G01624 [chloroplast] + 0.0118793 prot_G01653 [chloroplast] + 0.0170967 prot_G01689 [chloroplast] + 0.0144323 prot_P56761 [chloroplast] + 0.00342562 prot_P56779 [chloroplast] + 0.00150243 prot_P56781 [chloroplast] + 0.0025454 prot_P56782 [chloroplast] + 0.00239724 prot_P56790 [chloroplast] + 0.00163125 prot_P60129 [chloroplast] + 0.00139477 prot_P61839 [chloroplast] + 0.00161446 prot_P62095 [chloroplast] + 0.00152104 prot_P62100 [chloroplast] + 0.00138054 prot_P62109 [chloroplast] + 0.00172321 prot_P62113 [chloroplast] -> O2, oxygen [chloroplast] + 4 H+, proton [thylakoidLumen] + 2 Plastoquinol-9 [chloroplast]
   Genes: ATZin9_CG10040 and ATZin9_CG10320 and ATZin9_CG10440 and ATZin9_CG10800 and AtCg00070 and AtCg00080 and AtCg00220 and AtCg00270 and AtCg00300 and AtCg00550 and AtCg00560 and AtCg00570 and AtCg00580 and AtCg00690 and AtCg00700 and ATZin9_1G15510 and ATZin9_1G42340 and ATZin9_1G59980 and ATZin9_1G70640 and ATZin9_2G15290 and ATZin9_2G30920 and ATZin9_3G30300 and ATZin9_4G14790 and ATZin9_5G64690

355. photosystem II (PSII_h_EXP_373), EC 1.10.3.9
   2 H2O, water [chloroplast] + 4 H+, proton [chloroplast] + 4 Photon [chloroplast] + 2 Plastoquinone-9 [chloroplast] + 0.00585607 prot_G00178 [chloroplast] + 0.00847227 prot_G00239 [chloroplast] + 0.0043989 prot_G00309 [chloroplast] + 0.00851752 prot_G00338 [chloroplast] + 0.00354605 prot_G00453 [chloroplast] + 0.00411388 prot_G00557 [chloroplast] + 0.00334461 prot_G00950 [chloroplast] + 0.00747528 prot_G00967 [chloroplast] + 0.0106338 prot_G01351 [chloroplast] + 0.0118793 prot_G01653 [chloroplast] + 0.0033811 prot_G01680 [chloroplast] + 0.0170967 prot_G01684 [chloroplast] + 0.0254697 prot_G01688 [chloroplast] + 0.0144323 prot_P56761 [chloroplast] + 0.00342562 prot_P56779 [chloroplast] + 0.00150243 prot_P56781 [chloroplast] + 0.0025454 prot_P56782 [chloroplast] + 0.00239724 prot_P56790 [chloroplast] + 0.00163125 prot_P60129 [chloroplast] + 0.00139477 prot_P61839 [chloroplast] + 0.00161446 prot_P62095 [chloroplast] + 0.00152104 prot_P62100 [chloroplast] + 0.00138054 prot_P62109 [chloroplast] + 0.00172321 prot_P62113 [chloroplast] -> O2, oxygen [chloroplast] + 4 H+, proton [thylakoidLumen] + 2 Plastoquinol-9 [chloroplast]
   Genes: ATZin9_CG10040 and ATZin9_CG10200 and ATZin9_CG10550 and ATZin9_CG10790 and AtCg00070 and AtCg00080 and AtCg00220 and AtCg00270 and AtCg00300 and AtCg00550 and AtCg00560 and AtCg00570 and AtCg00580 and AtCg00690 and AtCg00700 and ATZin9_1G15510 and ATZin9_1G42340 and ATZin9_1G59980 and ATZin9_1G70640 and ATZin9_2G15290 and ATZin9_2G30920 and ATZin9_3G30300 and ATZin9_4G14790 and ATZin9_5G64690

356. photosystem II (PSII_h_EXP_374), EC 1.10.3.9
   2 H2O, water [chloroplast] + 4 H+, proton [chloroplast] + 4 Photon [chloroplast] + 2 Plastoquinone-9 [chloroplast] + 0.00585607 prot_G00178 [chloroplast] + 0.00847227 prot_G00239 [chloroplast] + 0.0043989 prot_G00309 [chloroplast] + 0.00851752 prot_G00338 [chloroplast] + 0.00354605 prot_G00453 [chloroplast] + 0.00411388 prot_G00557 [chloroplast] + 0.00334461 prot_G00950 [chloroplast] + 0.00747528 prot_G00967 [chloroplast] + 0.0106338 prot_G01351 [chloroplast] + 0.0170967 prot_G01575 [chloroplast] + 0.0033811 prot_G01624 [chloroplast] + 0.0118793 prot_G01653 [chloroplast] + 0.0254697 prot_G01688 [chloroplast] + 0.0144323 prot_P56761 [chloroplast] + 0.00342562 prot_P56779 [chloroplast] + 0.00150243 prot_P56781 [chloroplast] + 0.0025454 prot_P56782 [chloroplast] + 0.00239724 prot_P56790 [chloroplast] + 0.00163125 prot_P60129 [chloroplast] + 0.00139477 prot_P61839 [chloroplast] + 0.00161446 prot_P62095 [chloroplast] + 0.00152104 prot_P62100 [chloroplast] + 0.00138054 prot_P62109 [chloroplast] + 0.00172321 prot_P62113 [chloroplast] -> O2, oxygen [chloroplast] + 4 H+, proton [thylakoidLumen] + 2 Plastoquinol-9 [chloroplast]
   Genes: ATZin9_CG10040 and ATZin9_CG10200 and ATZin9_CG10540 and ATZin9_CG10800 and AtCg00070 and AtCg00080 and AtCg00220 and AtCg00270 and AtCg00300 and AtCg00550 and AtCg00560 and AtCg00570 and AtCg00580 and AtCg00690 and AtCg00700 and ATZin9_1G15510 and ATZin9_1G42340 and ATZin9_1G59980 and ATZin9_1G70640 and ATZin9_2G15290 and ATZin9_2G30920 and ATZin9_3G30300 and ATZin9_4G14790 and ATZin9_5G64690

357. photosystem II (PSII_h_EXP_375), EC 1.10.3.9
   2 H2O, water [chloroplast] + 4 H+, proton [chloroplast] + 4 Photon [chloroplast] + 2 Plastoquinone-9 [chloroplast] + 0.00585607 prot_G00178 [chloroplast] + 0.00847227 prot_G00239 [chloroplast] + 0.0043989 prot_G00309 [chloroplast] + 0.00851752 prot_G00338 [chloroplast] + 0.00354605 prot_G00453 [chloroplast] + 0.00411388 prot_G00557 [chloroplast] + 0.00334461 prot_G00950 [chloroplast] + 0.00747528 prot_G00967 [chloroplast] + 0.0106338 prot_G01351 [chloroplast] + 0.0170967 prot_G01575 [chloroplast] + 0.0230915 prot_G01582 [chloroplast] + 0.0118793 prot_G01653 [chloroplast] + 0.0033811 prot_G01680 [chloroplast] + 0.0144323 prot_P56761 [chloroplast] + 0.00342562 prot_P56779 [chloroplast] + 0.00150243 prot_P56781 [chloroplast] + 0.0025454 prot_P56782 [chloroplast] + 0.00239724 prot_P56790 [chloroplast] + 0.00163125 prot_P60129 [chloroplast] + 0.00139477 prot_P61839 [chloroplast] + 0.00161446 prot_P62095 [chloroplast] + 0.00152104 prot_P62100 [chloroplast] + 0.00138054 prot_P62109 [chloroplast] + 0.00172321 prot_P62113 [chloroplast] -> O2, oxygen [chloroplast] + 4 H+, proton [thylakoidLumen] + 2 Plastoquinol-9 [chloroplast]
   Genes: ATZin9_CG10040 and ATZin9_CG10440 and ATZin9_CG10540 and ATZin9_CG10550 and AtCg00070 and AtCg00080 and AtCg00220 and AtCg00270 and AtCg00300 and AtCg00550 and AtCg00560 and AtCg00570 and AtCg00580 and AtCg00690 and AtCg00700 and ATZin9_1G15510 and ATZin9_1G42340 and ATZin9_1G59980 and ATZin9_1G70640 and ATZin9_2G15290 and ATZin9_2G30920 and ATZin9_3G30300 and ATZin9_4G14790 and ATZin9_5G64690

358. photosystem II (PSII_h_EXP_376), EC 1.10.3.9
   2 H2O, water [chloroplast] + 4 H+, proton [chloroplast] + 4 Photon [chloroplast] + 2 Plastoquinone-9 [chloroplast] + 0.00585607 prot_G00178 [chloroplast] + 0.00847227 prot_G00239 [chloroplast] + 0.0043989 prot_G00309 [chloroplast] + 0.00851752 prot_G00338 [chloroplast] + 0.00354605 prot_G00453 [chloroplast] + 0.00411388 prot_G00557 [chloroplast] + 0.00334461 prot_G00950 [chloroplast] + 0.00747528 prot_G00967 [chloroplast] + 0.0106338 prot_G01351 [chloroplast] + 0.0118793 prot_G01598 [chloroplast] + 0.0170967 prot_G01663 [chloroplast] + 0.0033811 prot_G01668 [chloroplast] + 0.0254697 prot_G01688 [chloroplast] + 0.0144323 prot_P56761 [chloroplast] + 0.00342562 prot_P56779 [chloroplast] + 0.00150243 prot_P56781 [chloroplast] + 0.0025454 prot_P56782 [chloroplast] + 0.00239724 prot_P56790 [chloroplast] + 0.00163125 prot_P60129 [chloroplast] + 0.00139477 prot_P61839 [chloroplast] + 0.00161446 prot_P62095 [chloroplast] + 0.00152104 prot_P62100 [chloroplast] + 0.00138054 prot_P62109 [chloroplast] + 0.00172321 prot_P62113 [chloroplast] -> O2, oxygen [chloroplast] + 4 H+, proton [thylakoidLumen] + 2 Plastoquinol-9 [chloroplast]
   Genes: ATZin9_CG10140 and ATZin9_CG10200 and ATZin9_CG10330 and ATZin9_CG10860 and AtCg00070 and AtCg00080 and AtCg00220 and AtCg00270 and AtCg00300 and AtCg00550 and AtCg00560 and AtCg00570 and AtCg00580 and AtCg00690 and AtCg00700 and ATZin9_1G15510 and ATZin9_1G42340 and ATZin9_1G59980 and ATZin9_1G70640 and ATZin9_2G15290 and ATZin9_2G30920 and ATZin9_3G30300 and ATZin9_4G14790 and ATZin9_5G64690

359. photosystem II (PSII_h_EXP_377), EC 1.10.3.9
   2 H2O, water [chloroplast] + 4 H+, proton [chloroplast] + 4 Photon [chloroplast] + 2 Plastoquinone-9 [chloroplast] + 0.00585607 prot_G00178 [chloroplast] + 0.00847227 prot_G00239 [chloroplast] + 0.0043989 prot_G00309 [chloroplast] + 0.00851752 prot_G00338 [chloroplast] + 0.00354605 prot_G00453 [chloroplast] + 0.00411388 prot_G00557 [chloroplast] + 0.00334461 prot_G00950 [chloroplast] + 0.00747528 prot_G00967 [chloroplast] + 0.0106338 prot_G01351 [chloroplast] + 0.0118793 prot_G01598 [chloroplast] + 0.0033811 prot_G01628 [chloroplast] + 0.0254697 prot_G01688 [chloroplast] + 0.0170967 prot_G01689 [chloroplast] + 0.0144323 prot_P56761 [chloroplast] + 0.00342562 prot_P56779 [chloroplast] + 0.00150243 prot_P56781 [chloroplast] + 0.0025454 prot_P56782 [chloroplast] + 0.00239724 prot_P56790 [chloroplast] + 0.00163125 prot_P60129 [chloroplast] + 0.00139477 prot_P61839 [chloroplast] + 0.00161446 prot_P62095 [chloroplast] + 0.00152104 prot_P62100 [chloroplast] + 0.00138054 prot_P62109 [chloroplast] + 0.00172321 prot_P62113 [chloroplast] -> O2, oxygen [chloroplast] + 4 H+, proton [thylakoidLumen] + 2 Plastoquinol-9 [chloroplast]
   Genes: ATZin9_CG10140 and ATZin9_CG10200 and ATZin9_CG10320 and ATZin9_CG10870 and AtCg00070 and AtCg00080 and AtCg00220 and AtCg00270 and AtCg00300 and AtCg00550 and AtCg00560 and AtCg00570 and AtCg00580 and AtCg00690 and AtCg00700 and ATZin9_1G15510 and ATZin9_1G42340 and ATZin9_1G59980 and ATZin9_1G70640 and ATZin9_2G15290 and ATZin9_2G30920 and ATZin9_3G30300 and ATZin9_4G14790 and ATZin9_5G64690

360. photosystem II (PSII_h_EXP_378), EC 1.10.3.9
   2 H2O, water [chloroplast] + 4 H+, proton [chloroplast] + 4 Photon [chloroplast] + 2 Plastoquinone-9 [chloroplast] + 0.00585607 prot_G00178 [chloroplast] + 0.00847227 prot_G00239 [chloroplast] + 0.0043989 prot_G00309 [chloroplast] + 0.00851752 prot_G00338 [chloroplast] + 0.00354605 prot_G00453 [chloroplast] + 0.00411388 prot_G00557 [chloroplast] + 0.00334461 prot_G00950 [chloroplast] + 0.00747528 prot_G00967 [chloroplast] + 0.0106338 prot_G01351 [chloroplast] + 0.0170967 prot_G01652 [chloroplast] + 0.0118793 prot_G01653 [chloroplast] + 0.0033811 prot_G01668 [chloroplast] + 0.0254697 prot_G01688 [chloroplast] + 0.0144323 prot_P56761 [chloroplast] + 0.00342562 prot_P56779 [chloroplast] + 0.00150243 prot_P56781 [chloroplast] + 0.0025454 prot_P56782 [chloroplast] + 0.00239724 prot_P56790 [chloroplast] + 0.00163125 prot_P60129 [chloroplast] + 0.00139477 prot_P61839 [chloroplast] + 0.00161446 prot_P62095 [chloroplast] + 0.00152104 prot_P62100 [chloroplast] + 0.00138054 prot_P62109 [chloroplast] + 0.00172321 prot_P62113 [chloroplast] -> O2, oxygen [chloroplast] + 4 H+, proton [thylakoidLumen] + 2 Plastoquinol-9 [chloroplast]
   Genes: ATZin9_CG10040 and ATZin9_CG10200 and ATZin9_CG10330 and ATZin9_CG10930 and AtCg00070 and AtCg00080 and AtCg00220 and AtCg00270 and AtCg00300 and AtCg00550 and AtCg00560 and AtCg00570 and AtCg00580 and AtCg00690 and AtCg00700 and ATZin9_1G15510 and ATZin9_1G42340 and ATZin9_1G59980 and ATZin9_1G70640 and ATZin9_2G15290 and ATZin9_2G30920 and ATZin9_3G30300 and ATZin9_4G14790 and ATZin9_5G64690

361. photosystem II (PSII_h_EXP_379), EC 1.10.3.9
   2 H2O, water [chloroplast] + 4 H+, proton [chloroplast] + 4 Photon [chloroplast] + 2 Plastoquinone-9 [chloroplast] + 0.00585607 prot_G00178 [chloroplast] + 0.00847227 prot_G00239 [chloroplast] + 0.0043989 prot_G00309 [chloroplast] + 0.00851752 prot_G00338 [chloroplast] + 0.00354605 prot_G00453 [chloroplast] + 0.00411388 prot_G00557 [chloroplast] + 0.00334461 prot_G00950 [chloroplast] + 0.00747528 prot_G00967 [chloroplast] + 0.0106338 prot_G01351 [chloroplast] + 0.0118793 prot_G01653 [chloroplast] + 0.0033811 prot_G01681 [chloroplast] + 0.0254697 prot_G01688 [chloroplast] + 0.0170967 prot_G01689 [chloroplast] + 0.0144323 prot_P56761 [chloroplast] + 0.00342562 prot_P56779 [chloroplast] + 0.00150243 prot_P56781 [chloroplast] + 0.0025454 prot_P56782 [chloroplast] + 0.00239724 prot_P56790 [chloroplast] + 0.00163125 prot_P60129 [chloroplast] + 0.00139477 prot_P61839 [chloroplast] + 0.00161446 prot_P62095 [chloroplast] + 0.00152104 prot_P62100 [chloroplast] + 0.00138054 prot_P62109 [chloroplast] + 0.00172321 prot_P62113 [chloroplast] -> O2, oxygen [chloroplast] + 4 H+, proton [thylakoidLumen] + 2 Plastoquinol-9 [chloroplast]
   Genes: ATZin9_CG10040 and ATZin9_CG10200 and ATZin9_CG10320 and ATZin9_CG10940 and AtCg00070 and AtCg00080 and AtCg00220 and AtCg00270 and AtCg00300 and AtCg00550 and AtCg00560 and AtCg00570 and AtCg00580 and AtCg00690 and AtCg00700 and ATZin9_1G15510 and ATZin9_1G42340 and ATZin9_1G59980 and ATZin9_1G70640 and ATZin9_2G15290 and ATZin9_2G30920 and ATZin9_3G30300 and ATZin9_4G14790 and ATZin9_5G64690

362. photosystem II (PSII_h_EXP_38), EC 1.10.3.9
   2 H2O, water [chloroplast] + 4 H+, proton [chloroplast] + 4 Photon [chloroplast] + 2 Plastoquinone-9 [chloroplast] + 0.00585607 prot_G00178 [chloroplast] + 0.00847227 prot_G00239 [chloroplast] + 0.0043989 prot_G00309 [chloroplast] + 0.00851752 prot_G00338 [chloroplast] + 0.00354605 prot_G00453 [chloroplast] + 0.00411388 prot_G00557 [chloroplast] + 0.00334461 prot_G00950 [chloroplast] + 0.00721216 prot_G01160 [chloroplast] + 0.0106338 prot_G01351 [chloroplast] + 0.0033811 prot_G01624 [chloroplast] + 0.0118793 prot_G01629 [chloroplast] + 0.0170967 prot_G01663 [chloroplast] + 0.0254697 prot_G01688 [chloroplast] + 0.0144323 prot_P56761 [chloroplast] + 0.00342562 prot_P56779 [chloroplast] + 0.00150243 prot_P56781 [chloroplast] + 0.0025454 prot_P56782 [chloroplast] + 0.00239724 prot_P56790 [chloroplast] + 0.00163125 prot_P60129 [chloroplast] + 0.00139477 prot_P61839 [chloroplast] + 0.00161446 prot_P62095 [chloroplast] + 0.00152104 prot_P62100 [chloroplast] + 0.00138054 prot_P62109 [chloroplast] + 0.00172321 prot_P62113 [chloroplast] -> O2, oxygen [chloroplast] + 4 H+, proton [thylakoidLumen] + 2 Plastoquinol-9 [chloroplast]
   Genes: ATZin9_CG10200 and ATZin9_CG10800 and ATZin9_CG10860 and ATZin9_CG11140 and AtCg00070 and AtCg00080 and AtCg00220 and AtCg00270 and AtCg00300 and AtCg00550 and AtCg00560 and AtCg00570 and AtCg00580 and AtCg00690 and AtCg00700 and ATZin9_1G15510 and ATZin9_1G42340 and ATZin9_1G59980 and ATZin9_1G70640 and ATZin9_2G15290 and ATZin9_2G30920 and ATZin9_3G30300 and ATZin9_4G28790 and ATZin9_5G64690

363. photosystem II (PSII_h_EXP_380), EC 1.10.3.9
   2 H2O, water [chloroplast] + 4 H+, proton [chloroplast] + 4 Photon [chloroplast] + 2 Plastoquinone-9 [chloroplast] + 0.00585607 prot_G00178 [chloroplast] + 0.00847227 prot_G00239 [chloroplast] + 0.0043989 prot_G00309 [chloroplast] + 0.00851752 prot_G00338 [chloroplast] + 0.00354605 prot_G00453 [chloroplast] + 0.00411388 prot_G00557 [chloroplast] + 0.00334461 prot_G00950 [chloroplast] + 0.00747528 prot_G00967 [chloroplast] + 0.0106338 prot_G01351 [chloroplast] + 0.0118793 prot_G01598 [chloroplast] + 0.0033811 prot_G01668 [chloroplast] + 0.0170967 prot_G01684 [chloroplast] + 0.0254697 prot_G01688 [chloroplast] + 0.0144323 prot_P56761 [chloroplast] + 0.00342562 prot_P56779 [chloroplast] + 0.00150243 prot_P56781 [chloroplast] + 0.0025454 prot_P56782 [chloroplast] + 0.00239724 prot_P56790 [chloroplast] + 0.00163125 prot_P60129 [chloroplast] + 0.00139477 prot_P61839 [chloroplast] + 0.00161446 prot_P62095 [chloroplast] + 0.00152104 prot_P62100 [chloroplast] + 0.00138054 prot_P62109 [chloroplast] + 0.00172321 prot_P62113 [chloroplast] -> O2, oxygen [chloroplast] + 4 H+, proton [thylakoidLumen] + 2 Plastoquinol-9 [chloroplast]
   Genes: ATZin9_CG10140 and ATZin9_CG10200 and ATZin9_CG10330 and ATZin9_CG10790 and AtCg00070 and AtCg00080 and AtCg00220 and AtCg00270 and AtCg00300 and AtCg00550 and AtCg00560 and AtCg00570 and AtCg00580 and AtCg00690 and AtCg00700 and ATZin9_1G15510 and ATZin9_1G42340 and ATZin9_1G59980 and ATZin9_1G70640 and ATZin9_2G15290 and ATZin9_2G30920 and ATZin9_3G30300 and ATZin9_4G14790 and ATZin9_5G64690

364. photosystem II (PSII_h_EXP_381), EC 1.10.3.9
   2 H2O, water [chloroplast] + 4 H+, proton [chloroplast] + 4 Photon [chloroplast] + 2 Plastoquinone-9 [chloroplast] + 0.00585607 prot_G00178 [chloroplast] + 0.00847227 prot_G00239 [chloroplast] + 0.0043989 prot_G00309 [chloroplast] + 0.00851752 prot_G00338 [chloroplast] + 0.00354605 prot_G00453 [chloroplast] + 0.00411388 prot_G00557 [chloroplast] + 0.00334461 prot_G00950 [chloroplast] + 0.00747528 prot_G00967 [chloroplast] + 0.0106338 prot_G01351 [chloroplast] + 0.0118793 prot_G01598 [chloroplast] + 0.0033811 prot_G01624 [chloroplast] + 0.0254697 prot_G01688 [chloroplast] + 0.0170967 prot_G01689 [chloroplast] + 0.0144323 prot_P56761 [chloroplast] + 0.00342562 prot_P56779 [chloroplast] + 0.00150243 prot_P56781 [chloroplast] + 0.0025454 prot_P56782 [chloroplast] + 0.00239724 prot_P56790 [chloroplast] + 0.00163125 prot_P60129 [chloroplast] + 0.00139477 prot_P61839 [chloroplast] + 0.00161446 prot_P62095 [chloroplast] + 0.00152104 prot_P62100 [chloroplast] + 0.00138054 prot_P62109 [chloroplast] + 0.00172321 prot_P62113 [chloroplast] -> O2, oxygen [chloroplast] + 4 H+, proton [thylakoidLumen] + 2 Plastoquinol-9 [chloroplast]
   Genes: ATZin9_CG10140 and ATZin9_CG10200 and ATZin9_CG10320 and ATZin9_CG10800 and AtCg00070 and AtCg00080 and AtCg00220 and AtCg00270 and AtCg00300 and AtCg00550 and AtCg00560 and AtCg00570 and AtCg00580 and AtCg00690 and AtCg00700 and ATZin9_1G15510 and ATZin9_1G42340 and ATZin9_1G59980 and ATZin9_1G70640 and ATZin9_2G15290 and ATZin9_2G30920 and ATZin9_3G30300 and ATZin9_4G14790 and ATZin9_5G64690

365. photosystem II (PSII_h_EXP_382), EC 1.10.3.9
   2 H2O, water [chloroplast] + 4 H+, proton [chloroplast] + 4 Photon [chloroplast] + 2 Plastoquinone-9 [chloroplast] + 0.00585607 prot_G00178 [chloroplast] + 0.00847227 prot_G00239 [chloroplast] + 0.0043989 prot_G00309 [chloroplast] + 0.00851752 prot_G00338 [chloroplast] + 0.00354605 prot_G00453 [chloroplast] + 0.00411388 prot_G00557 [chloroplast] + 0.00334461 prot_G00950 [chloroplast] + 0.00747528 prot_G00967 [chloroplast] + 0.0106338 prot_G01351 [chloroplast] + 0.0170967 prot_G01575 [chloroplast] + 0.0230915 prot_G01582 [chloroplast] + 0.0118793 prot_G01598 [chloroplast] + 0.0033811 prot_G01668 [chloroplast] + 0.0144323 prot_P56761 [chloroplast] + 0.00342562 prot_P56779 [chloroplast] + 0.00150243 prot_P56781 [chloroplast] + 0.0025454 prot_P56782 [chloroplast] + 0.00239724 prot_P56790 [chloroplast] + 0.00163125 prot_P60129 [chloroplast] + 0.00139477 prot_P61839 [chloroplast] + 0.00161446 prot_P62095 [chloroplast] + 0.00152104 prot_P62100 [chloroplast] + 0.00138054 prot_P62109 [chloroplast] + 0.00172321 prot_P62113 [chloroplast] -> O2, oxygen [chloroplast] + 4 H+, proton [thylakoidLumen] + 2 Plastoquinol-9 [chloroplast]
   Genes: ATZin9_CG10140 and ATZin9_CG10330 and ATZin9_CG10440 and ATZin9_CG10540 and AtCg00070 and AtCg00080 and AtCg00220 and AtCg00270 and AtCg00300 and AtCg00550 and AtCg00560 and AtCg00570 and AtCg00580 and AtCg00690 and AtCg00700 and ATZin9_1G15510 and ATZin9_1G42340 and ATZin9_1G59980 and ATZin9_1G70640 and ATZin9_2G15290 and ATZin9_2G30920 and ATZin9_3G30300 and ATZin9_4G14790 and ATZin9_5G64690

366. photosystem II (PSII_h_EXP_383), EC 1.10.3.9
   2 H2O, water [chloroplast] + 4 H+, proton [chloroplast] + 4 Photon [chloroplast] + 2 Plastoquinone-9 [chloroplast] + 0.00585607 prot_G00178 [chloroplast] + 0.00847227 prot_G00239 [chloroplast] + 0.0043989 prot_G00309 [chloroplast] + 0.00851752 prot_G00338 [chloroplast] + 0.00354605 prot_G00453 [chloroplast] + 0.00411388 prot_G00557 [chloroplast] + 0.00334461 prot_G00950 [chloroplast] + 0.00747528 prot_G00967 [chloroplast] + 0.0106338 prot_G01351 [chloroplast] + 0.0230915 prot_G01582 [chloroplast] + 0.0118793 prot_G01598 [chloroplast] + 0.0033811 prot_G01680 [chloroplast] + 0.0170967 prot_G01689 [chloroplast] + 0.0144323 prot_P56761 [chloroplast] + 0.00342562 prot_P56779 [chloroplast] + 0.00150243 prot_P56781 [chloroplast] + 0.0025454 prot_P56782 [chloroplast] + 0.00239724 prot_P56790 [chloroplast] + 0.00163125 prot_P60129 [chloroplast] + 0.00139477 prot_P61839 [chloroplast] + 0.00161446 prot_P62095 [chloroplast] + 0.00152104 prot_P62100 [chloroplast] + 0.00138054 prot_P62109 [chloroplast] + 0.00172321 prot_P62113 [chloroplast] -> O2, oxygen [chloroplast] + 4 H+, proton [thylakoidLumen] + 2 Plastoquinol-9 [chloroplast]
   Genes: ATZin9_CG10140 and ATZin9_CG10320 and ATZin9_CG10440 and ATZin9_CG10550 and AtCg00070 and AtCg00080 and AtCg00220 and AtCg00270 and AtCg00300 and AtCg00550 and AtCg00560 and AtCg00570 and AtCg00580 and AtCg00690 and AtCg00700 and ATZin9_1G15510 and ATZin9_1G42340 and ATZin9_1G59980 and ATZin9_1G70640 and ATZin9_2G15290 and ATZin9_2G30920 and ATZin9_3G30300 and ATZin9_4G14790 and ATZin9_5G64690

367. photosystem II (PSII_h_EXP_384), EC 1.10.3.9
   2 H2O, water [chloroplast] + 4 H+, proton [chloroplast] + 4 Photon [chloroplast] + 2 Plastoquinone-9 [chloroplast] + 0.00585607 prot_G00178 [chloroplast] + 0.00847227 prot_G00239 [chloroplast] + 0.0043989 prot_G00309 [chloroplast] + 0.00851752 prot_G00338 [chloroplast] + 0.00354605 prot_G00453 [chloroplast] + 0.00411388 prot_G00557 [chloroplast] + 0.00334461 prot_G00950 [chloroplast] + 0.00747528 prot_G00967 [chloroplast] + 0.0106338 prot_G01351 [chloroplast] + 0.0170967 prot_G01575 [chloroplast] + 0.0118793 prot_G01598 [chloroplast] + 0.0033811 prot_G01680 [chloroplast] + 0.0254697 prot_G01688 [chloroplast] + 0.0144323 prot_P56761 [chloroplast] + 0.00342562 prot_P56779 [chloroplast] + 0.00150243 prot_P56781 [chloroplast] + 0.0025454 prot_P56782 [chloroplast] + 0.00239724 prot_P56790 [chloroplast] + 0.00163125 prot_P60129 [chloroplast] + 0.00139477 prot_P61839 [chloroplast] + 0.00161446 prot_P62095 [chloroplast] + 0.00152104 prot_P62100 [chloroplast] + 0.00138054 prot_P62109 [chloroplast] + 0.00172321 prot_P62113 [chloroplast] -> O2, oxygen [chloroplast] + 4 H+, proton [thylakoidLumen] + 2 Plastoquinol-9 [chloroplast]
   Genes: ATZin9_CG10140 and ATZin9_CG10200 and ATZin9_CG10540 and ATZin9_CG10550 and AtCg00070 and AtCg00080 and AtCg00220 and AtCg00270 and AtCg00300 and AtCg00550 and AtCg00560 and AtCg00570 and AtCg00580 and AtCg00690 and AtCg00700 and ATZin9_1G15510 and ATZin9_1G42340 and ATZin9_1G59980 and ATZin9_1G70640 and ATZin9_2G15290 and ATZin9_2G30920 and ATZin9_3G30300 and ATZin9_4G14790 and ATZin9_5G64690

368. photosystem II (PSII_h_EXP_385), EC 1.10.3.9
   2 H2O, water [chloroplast] + 4 H+, proton [chloroplast] + 4 Photon [chloroplast] + 2 Plastoquinone-9 [chloroplast] + 0.00585607 prot_G00178 [chloroplast] + 0.00847227 prot_G00239 [chloroplast] + 0.0043989 prot_G00309 [chloroplast] + 0.00851752 prot_G00338 [chloroplast] + 0.00354605 prot_G00453 [chloroplast] + 0.00411388 prot_G00557 [chloroplast] + 0.00334461 prot_G00950 [chloroplast] + 0.00747528 prot_G00967 [chloroplast] + 0.0106338 prot_G01351 [chloroplast] + 0.0118793 prot_G01653 [chloroplast] + 0.0170967 prot_G01663 [chloroplast] + 0.0033811 prot_G01668 [chloroplast] + 0.0254697 prot_G01688 [chloroplast] + 0.0144323 prot_P56761 [chloroplast] + 0.00342562 prot_P56779 [chloroplast] + 0.00150243 prot_P56781 [chloroplast] + 0.0025454 prot_P56782 [chloroplast] + 0.00239724 prot_P56790 [chloroplast] + 0.00163125 prot_P60129 [chloroplast] + 0.00139477 prot_P61839 [chloroplast] + 0.00161446 prot_P62095 [chloroplast] + 0.00152104 prot_P62100 [chloroplast] + 0.00138054 prot_P62109 [chloroplast] + 0.00172321 prot_P62113 [chloroplast] -> O2, oxygen [chloroplast] + 4 H+, proton [thylakoidLumen] + 2 Plastoquinol-9 [chloroplast]
   Genes: ATZin9_CG10040 and ATZin9_CG10200 and ATZin9_CG10330 and ATZin9_CG10860 and AtCg00070 and AtCg00080 and AtCg00220 and AtCg00270 and AtCg00300 and AtCg00550 and AtCg00560 and AtCg00570 and AtCg00580 and AtCg00690 and AtCg00700 and ATZin9_1G15510 and ATZin9_1G42340 and ATZin9_1G59980 and ATZin9_1G70640 and ATZin9_2G15290 and ATZin9_2G30920 and ATZin9_3G30300 and ATZin9_4G14790 and ATZin9_5G64690

369. photosystem II (PSII_h_EXP_386), EC 1.10.3.9
   2 H2O, water [chloroplast] + 4 H+, proton [chloroplast] + 4 Photon [chloroplast] + 2 Plastoquinone-9 [chloroplast] + 0.00585607 prot_G00178 [chloroplast] + 0.00847227 prot_G00239 [chloroplast] + 0.0043989 prot_G00309 [chloroplast] + 0.00851752 prot_G00338 [chloroplast] + 0.00354605 prot_G00453 [chloroplast] + 0.00411388 prot_G00557 [chloroplast] + 0.00334461 prot_G00950 [chloroplast] + 0.00747528 prot_G00967 [chloroplast] + 0.0106338 prot_G01351 [chloroplast] + 0.0033811 prot_G01628 [chloroplast] + 0.0118793 prot_G01653 [chloroplast] + 0.0254697 prot_G01688 [chloroplast] + 0.0170967 prot_G01689 [chloroplast] + 0.0144323 prot_P56761 [chloroplast] + 0.00342562 prot_P56779 [chloroplast] + 0.00150243 prot_P56781 [chloroplast] + 0.0025454 prot_P56782 [chloroplast] + 0.00239724 prot_P56790 [chloroplast] + 0.00163125 prot_P60129 [chloroplast] + 0.00139477 prot_P61839 [chloroplast] + 0.00161446 prot_P62095 [chloroplast] + 0.00152104 prot_P62100 [chloroplast] + 0.00138054 prot_P62109 [chloroplast] + 0.00172321 prot_P62113 [chloroplast] -> O2, oxygen [chloroplast] + 4 H+, proton [thylakoidLumen] + 2 Plastoquinol-9 [chloroplast]
   Genes: ATZin9_CG10040 and ATZin9_CG10200 and ATZin9_CG10320 and ATZin9_CG10870 and AtCg00070 and AtCg00080 and AtCg00220 and AtCg00270 and AtCg00300 and AtCg00550 and AtCg00560 and AtCg00570 and AtCg00580 and AtCg00690 and AtCg00700 and ATZin9_1G15510 and ATZin9_1G42340 and ATZin9_1G59980 and ATZin9_1G70640 and ATZin9_2G15290 and ATZin9_2G30920 and ATZin9_3G30300 and ATZin9_4G14790 and ATZin9_5G64690

370. photosystem II (PSII_h_EXP_387), EC 1.10.3.9
   2 H2O, water [chloroplast] + 4 H+, proton [chloroplast] + 4 Photon [chloroplast] + 2 Plastoquinone-9 [chloroplast] + 0.00585607 prot_G00178 [chloroplast] + 0.00847227 prot_G00239 [chloroplast] + 0.0043989 prot_G00309 [chloroplast] + 0.00851752 prot_G00338 [chloroplast] + 0.00354605 prot_G00453 [chloroplast] + 0.00411388 prot_G00557 [chloroplast] + 0.00334461 prot_G00950 [chloroplast] + 0.00747528 prot_G00967 [chloroplast] + 0.0106338 prot_G01351 [chloroplast] + 0.0118793 prot_G01653 [chloroplast] + 0.0033811 prot_G01668 [chloroplast] + 0.0170967 prot_G01684 [chloroplast] + 0.0254697 prot_G01688 [chloroplast] + 0.0144323 prot_P56761 [chloroplast] + 0.00342562 prot_P56779 [chloroplast] + 0.00150243 prot_P56781 [chloroplast] + 0.0025454 prot_P56782 [chloroplast] + 0.00239724 prot_P56790 [chloroplast] + 0.00163125 prot_P60129 [chloroplast] + 0.00139477 prot_P61839 [chloroplast] + 0.00161446 prot_P62095 [chloroplast] + 0.00152104 prot_P62100 [chloroplast] + 0.00138054 prot_P62109 [chloroplast] + 0.00172321 prot_P62113 [chloroplast] -> O2, oxygen [chloroplast] + 4 H+, proton [thylakoidLumen] + 2 Plastoquinol-9 [chloroplast]
   Genes: ATZin9_CG10040 and ATZin9_CG10200 and ATZin9_CG10330 and ATZin9_CG10790 and AtCg00070 and AtCg00080 and AtCg00220 and AtCg00270 and AtCg00300 and AtCg00550 and AtCg00560 and AtCg00570 and AtCg00580 and AtCg00690 and AtCg00700 and ATZin9_1G15510 and ATZin9_1G42340 and ATZin9_1G59980 and ATZin9_1G70640 and ATZin9_2G15290 and ATZin9_2G30920 and ATZin9_3G30300 and ATZin9_4G14790 and ATZin9_5G64690

371. photosystem II (PSII_h_EXP_388), EC 1.10.3.9
   2 H2O, water [chloroplast] + 4 H+, proton [chloroplast] + 4 Photon [chloroplast] + 2 Plastoquinone-9 [chloroplast] + 0.00585607 prot_G00178 [chloroplast] + 0.00847227 prot_G00239 [chloroplast] + 0.0043989 prot_G00309 [chloroplast] + 0.00851752 prot_G00338 [chloroplast] + 0.00354605 prot_G00453 [chloroplast] + 0.00411388 prot_G00557 [chloroplast] + 0.00334461 prot_G00950 [chloroplast] + 0.00747528 prot_G00967 [chloroplast] + 0.0106338 prot_G01351 [chloroplast] + 0.0033811 prot_G01624 [chloroplast] + 0.0118793 prot_G01653 [chloroplast] + 0.0254697 prot_G01688 [chloroplast] + 0.0170967 prot_G01689 [chloroplast] + 0.0144323 prot_P56761 [chloroplast] + 0.00342562 prot_P56779 [chloroplast] + 0.00150243 prot_P56781 [chloroplast] + 0.0025454 prot_P56782 [chloroplast] + 0.00239724 prot_P56790 [chloroplast] + 0.00163125 prot_P60129 [chloroplast] + 0.00139477 prot_P61839 [chloroplast] + 0.00161446 prot_P62095 [chloroplast] + 0.00152104 prot_P62100 [chloroplast] + 0.00138054 prot_P62109 [chloroplast] + 0.00172321 prot_P62113 [chloroplast] -> O2, oxygen [chloroplast] + 4 H+, proton [thylakoidLumen] + 2 Plastoquinol-9 [chloroplast]
   Genes: ATZin9_CG10040 and ATZin9_CG10200 and ATZin9_CG10320 and ATZin9_CG10800 and AtCg00070 and AtCg00080 and AtCg00220 and AtCg00270 and AtCg00300 and AtCg00550 and AtCg00560 and AtCg00570 and AtCg00580 and AtCg00690 and AtCg00700 and ATZin9_1G15510 and ATZin9_1G42340 and ATZin9_1G59980 and ATZin9_1G70640 and ATZin9_2G15290 and ATZin9_2G30920 and ATZin9_3G30300 and ATZin9_4G14790 and ATZin9_5G64690

372. photosystem II (PSII_h_EXP_389), EC 1.10.3.9
   2 H2O, water [chloroplast] + 4 H+, proton [chloroplast] + 4 Photon [chloroplast] + 2 Plastoquinone-9 [chloroplast] + 0.00585607 prot_G00178 [chloroplast] + 0.00847227 prot_G00239 [chloroplast] + 0.0043989 prot_G00309 [chloroplast] + 0.00851752 prot_G00338 [chloroplast] + 0.00354605 prot_G00453 [chloroplast] + 0.00411388 prot_G00557 [chloroplast] + 0.00334461 prot_G00950 [chloroplast] + 0.00747528 prot_G00967 [chloroplast] + 0.0106338 prot_G01351 [chloroplast] + 0.0170967 prot_G01575 [chloroplast] + 0.0230915 prot_G01582 [chloroplast] + 0.0118793 prot_G01653 [chloroplast] + 0.0033811 prot_G01668 [chloroplast] + 0.0144323 prot_P56761 [chloroplast] + 0.00342562 prot_P56779 [chloroplast] + 0.00150243 prot_P56781 [chloroplast] + 0.0025454 prot_P56782 [chloroplast] + 0.00239724 prot_P56790 [chloroplast] + 0.00163125 prot_P60129 [chloroplast] + 0.00139477 prot_P61839 [chloroplast] + 0.00161446 prot_P62095 [chloroplast] + 0.00152104 prot_P62100 [chloroplast] + 0.00138054 prot_P62109 [chloroplast] + 0.00172321 prot_P62113 [chloroplast] -> O2, oxygen [chloroplast] + 4 H+, proton [thylakoidLumen] + 2 Plastoquinol-9 [chloroplast]
   Genes: ATZin9_CG10040 and ATZin9_CG10330 and ATZin9_CG10440 and ATZin9_CG10540 and AtCg00070 and AtCg00080 and AtCg00220 and AtCg00270 and AtCg00300 and AtCg00550 and AtCg00560 and AtCg00570 and AtCg00580 and AtCg00690 and AtCg00700 and ATZin9_1G15510 and ATZin9_1G42340 and ATZin9_1G59980 and ATZin9_1G70640 and ATZin9_2G15290 and ATZin9_2G30920 and ATZin9_3G30300 and ATZin9_4G14790 and ATZin9_5G64690